One subsystem of KBase model GCF_001559115.1, a genome-scale metabolic model of Staphylococcus simulans: 12 reactions and 5 genes.
The model file names no subsystems; reactions are grouped by the subsystem or pathway that their identifiers have in BiGG, VMH, KEGG or MetaCyc, so a group may be only a fragment of its pathway.

reaction | equation | compartment | EC | gene rule | PMID
(S)-3-Hydroxyhexadecanoyl-CoA:NAD+ oxidoreductase | NAD + (S)-3-Hydroxyhexadecanoyl-CoA <-> NADH + H+ + 3-Oxopalmitoyl-CoA | cytosol | 1.1.1.211, 1.1.1.35 | AL483_RS09555 and AL483_RS00575 and AL483_RS10575 | -
myristoyl-CoA:acetylCoA C-myristoyltransferase | Acetyl-CoA + Myristoyl-CoA <-> CoA + 3-Oxopalmitoyl-CoA | cytosol | 2.3.1.155, 2.3.1.16 | AL483_RS00400 and AL483_RS11935 | -
Hexanoyl-CoA:acetyl-CoA C-acyltransferase | Acetyl-CoA + Hexanoyl-CoA <-> CoA + 3-Oxooctanoyl-CoA | cytosol | 2.3.1.16 | AL483_RS00400 and AL483_RS11935 | -
(S)-Hydroxyoctanoyl-CoA:NAD+ oxidoreductase | NAD + (S)-Hydroxyoctanoyl-CoA <-> NADH + H+ + 3-Oxooctanoyl-CoA | cytosol | 1.1.1.211, 1.1.1.35 | AL483_RS09555 and AL483_RS00575 and AL483_RS10575 | -
(S)-3-Hydroxytetradecanoyl-CoA:NAD+ oxidoreductase | NAD + (S)-3-Hydroxytetradecanoyl-CoA <-> NADH + H+ + 3-Oxotetradecanoyl-CoA | cytosol | 1.1.1.211, 1.1.1.35 | AL483_RS09555 and AL483_RS00575 and AL483_RS10575 | -
Lauroyl-CoA:acetyl-CoA C-acyltransferase | Acetyl-CoA + Lauroyl-CoA <-> CoA + 3-Oxotetradecanoyl-CoA | cytosol | 2.3.1.16 | AL483_RS00400 and AL483_RS11935 | -
(S)-Hydroxydecanoyl-CoA:NAD+ oxidoreductase | NAD + (S)-Hydroxydecanoyl-CoA <-> NADH + H+ + 3-Oxodecanoyl-CoA | cytosol | 1.1.1.211, 1.1.1.35 | AL483_RS09555 and AL483_RS00575 and AL483_RS10575 | -
Octanoyl-CoA:acetyl-CoA C-acyltransferase | Acetyl-CoA + Octanoyl-CoA <-> CoA + 3-Oxodecanoyl-CoA | cytosol | 2.3.1.16 | AL483_RS00400 and AL483_RS11935 | -
Decanoyl-CoA:acetyl-CoA C-acyltransferase | Acetyl-CoA + Decanoyl-CoA <-> CoA + 3-Oxododecanoyl-CoA | cytosol | 2.3.1.16 | AL483_RS11935 and AL483_RS00400 | -
(S)-3-Hydroxydodecanoyl-CoA:NAD+ oxidoreductase | NAD + (S)-3-Hydroxydodecanoyl-CoA <-> NADH + H+ + 3-Oxododecanoyl-CoA | cytosol | 1.1.1.211, 1.1.1.35 | AL483_RS09555 and AL483_RS00575 and AL483_RS10575 | -
(S)-Hydroxyhexanoyl-CoA:NAD+ oxidoreductase | NAD + (S)-Hydroxyhexanoyl-CoA <-> NADH + H+ + 3-Oxohexanoyl-CoA | cytosol | 1.1.1.211, 1.1.1.35 | AL483_RS09555 and AL483_RS00575 and AL483_RS10575 | -
butanoyl-CoA:acetyl-CoA C-butanoyltransferase | Acetyl-CoA + Butyryl-CoA <-> CoA + 3-Oxohexanoyl-CoA | cytosol | 2.3.1.16, 2.3.1.9 | (AL483_RS11935 and AL483_RS00400) or (AL483_RS11935 and AL483_RS00400) | -

Subsystem: Fatty acid elongation